digitoxigenin biosynthesis in an organism or community that the file does not name
Subsystem of filtered-Reactions.tbl (DriesClose/Validation-PaRMMoSaHN), a genome-scale metabolic model of an organism or community that the file does not name. It holds 4 reactions and 1 gene.

1. 5alpha-pregnane-3,20-dione:NADP+ 5-oxidoreductase (rxn01583_c0), EC 1.3.1.22, 1.3.1.4, 1.3.1.30
   H+ + NADPH + Progesterone => NADP + 5alpha-Pregnane-3,20-dione  (cytosol)
   Genes: EABAIN_02840

2. 5alpha-cholestan-3-one:NADP+ delta4-oxidoreductase (rxn01901_c0), EC 1.3.1.22, 1.3.1.4, 1.3.1.30
   H+ + NADPH + Cholestenone => NADP + 5alpha-Cholestan-3-one  (cytosol)
   Genes: EABAIN_02840

3. 4,5alpha-dihydrocortisone:NADP+ delta4-oxidoreductase (rxn02069_c0), EC 1.3.1.22, 1.3.1.4, 1.3.1.30
   H+ + NADPH + Cortisone => NADP + 4,5alpha-Dihydrocortisone  (cytosol)
   Genes: EABAIN_02840

4. 5alpha-Dihydrodeoxycorticosterone:NADP+ 5-oxidoreductase (rxn14322_c0), EC 1.3.1.22, 1.3.1.4, 1.3.1.30
   H+ + NADPH + DOC => NADP + Allopregnane-21-ol-3,20-dione  (cytosol)
   Genes: EABAIN_02840